Monobactam biosynthesis - Bacillus thuringiensis MC28
KEGG pathway btm00261
Organism: Bacillus thuringiensis MC28 (Prokaryotes > Bacteria > Bacilli > Bacillus)
Derived from the reference map by orthology, which does not show that the pathway is active here.
Class: Metabolism > Biosynthesis of other secondary metabolites

Monobactams are beta-lactam antibiotics containing a monocyclic beta-lactam nucleus, which is structurally different from penicillin and cephalosporin core structures with another fused ring. This diagram shows biosynthesis of nocardicin A, a naturally occurring monobactam, via the pentapeptide formed by condensation of L-4-hydroxyphenylglycine (L-pHPG), L-arginine and L-serine. Other naturally occurring monobactams are also shown but the biosynthetic pathway is not yet fully characterized. Sulfazecin and other 3-aminomonobactamic acid derivatives are derived from serine or threonine, and tabtoxinine-beta-lactam is a phytotoxin. Aztreonam, a synthetic monobactam originally isolated as SQ 26,180 from Chromobacterium violaceum, is the first clinically used monobactam.

Reactions:
  L-4-Hydroxyphenylglycine + L-Arginine + L-Serine => Nocardicin G. 5 ATP + 3 L-4-Hydroxyphenylglycine + L-Arginine + L-Serine + H2O <=> 5 AMP + 5 Diphosphate + Nocardicin G + L-4-Hydroxyphenylglycyl-L-arginine (R10880). Catalysed by MbtH protein: MC28_1579.
  L-Aspartate => 4-Phospho-L-aspartate. ATP + L-Aspartate <=> ADP + 4-Phospho-L-aspartate (R00480, EC 2.7.2.4). Catalysed by aspartate kinase: MC28_1001, MC28_2969.
  Sulfate => Adenylyl sulfate. ATP + Sulfate <=> Diphosphate + Adenylyl sulfate (R00529, EC 2.7.7.4). Catalysed by sulfate adenylyltransferase: sat (MC28_0659).
  Pyruvate + L-Aspartate 4-semialdehyde => (2S,4S)-4-Hydroxy-2,3,4,5-tetrahydrodipicolinate. L-Aspartate 4-semialdehyde + Pyruvate <=> (2S,4S)-4-Hydroxy-2,3,4,5-tetrahydrodipicolinate + H2O (R10147, EC 4.3.3.7). Catalysed by 4-hydroxy-tetrahydrodipicolinate synthase: MC28_2968, MC28_2021.
  (2S,4S)-4-Hydroxy-2,3,4,5-tetrahydrodipicolinate => 2,3,4,5-Tetrahydrodipicolinate. 2,3,4,5-Tetrahydrodipicolinate + NAD+ + H2O <=> (2S,4S)-4-Hydroxy-2,3,4,5-tetrahydrodipicolinate + NADH + H+ (R04198, EC 1.17.1.8). Catalysed by 4-hydroxy-tetrahydrodipicolinate reductase: dapB (MC28_0766).
  (2S,4S)-4-Hydroxy-2,3,4,5-tetrahydrodipicolinate => 2,3,4,5-Tetrahydrodipicolinate. 2,3,4,5-Tetrahydrodipicolinate + NADP+ + H2O <=> (2S,4S)-4-Hydroxy-2,3,4,5-tetrahydrodipicolinate + NADPH + H+ (R04199, EC 1.17.1.8). Catalysed by 4-hydroxy-tetrahydrodipicolinate reductase: dapB.

Other genes on the map:
  MC28_1644: Aspartate-semialdehyde dehydrogenase [K00133; EC 1.2.1.11]
  MC28_2970: Aspartate-semialdehyde dehydrogenase [K00133; EC 1.2.1.11]
